Pathway: Carotenoid biosynthesis - Anabaena sp. 90
KEGG pathway anb00906
Organism: Anabaena sp. 90 (Prokaryotes > Bacteria > Cyanobacteriota > Anabaena)
Projected from a reference pathway through KEGG orthologs, so not all of it need apply to this organism.
Only part of this genome's gene assignments is listed here.
Class: Metabolism > Metabolism of terpenoids and polyketides

[Lycopene biosynthesis, geranylgeranyl-PP => lycopene (module M00097, complete in this genome)]
Step 1: Geranylgeranyl diphosphate => Prephytoene diphosphate. 2 Geranylgeranyl diphosphate <=> Diphosphate + Prephytoene diphosphate (R02065, EC 2.5.1.32). Catalysed by 15-cis-phytoene synthase: crtB (ANA_C20305).
Step 2: Prephytoene diphosphate => 15-cis-Phytoene. Prephytoene diphosphate <=> Diphosphate + 15-cis-Phytoene (R04218, EC 2.5.1.32). Catalysed by 15-cis-phytoene synthase: crtB.
Step 3: 15-cis-Phytoene => 15,9'-dicis-Phytofluene. 15-cis-Phytoene + Plastoquinone <=> 15,9'-dicis-Phytofluene + Plastoquinol (R09653, EC 1.3.5.5). Catalysed by 15-cis-phytoene desaturase: crtP (ANA_C20304).
Step 4: 15,9'-dicis-Phytofluene => 9,15,9'-tricis-zeta-Carotene. 15,9'-dicis-Phytofluene + Plastoquinone <=> 9,15,9'-tricis-zeta-Carotene + Plastoquinol (R09654, EC 1.3.5.5). Catalysed by 15-cis-phytoene desaturase: crtP.
Step 5: 9,15,9'-tricis-zeta-Carotene <=> 9,9'-dicis-zeta-Carotene (R09655, EC 5.2.1.12). Catalysed by zeta-carotene isomerase: ANA_C13213.
Step 6: 9,9'-dicis-zeta-Carotene => 7,9,9'-tricis-Neurosporene. 9,9'-dicis-zeta-Carotene + Quinone <=> 7,9,9'-tricis-Neurosporene + Hydroquinone (R09656, EC 1.3.5.6). Catalysed by zeta-carotene desaturase: ANA_C11939.
Step 7: 7,9,9'-tricis-Neurosporene => 7,9,7',9'-tetracis-Lycopene. 7,9,9'-tricis-Neurosporene + Quinone <=> 7,9,7',9'-tetracis-Lycopene + Hydroquinone (R09658, EC 1.3.5.6). Catalysed by zeta-carotene desaturase: ANA_C11939.
Step 8: 7,9,7',9'-tetracis-Lycopene <=> Lycopene (R07512, EC 5.2.1.13). Catalysed by prolycopene isomerase: ANA_C12463.
Step 9: From the product of step 2: 15-cis-Phytoene => all-trans-Phytofluene. Reaction R09692.
Step 10: all-trans-Phytofluene => all-trans-zeta-Carotene. all-trans-Phytofluene + Acceptor <=> all-trans-zeta-Carotene + Reduced acceptor (R04787, EC 1.3.5.5). Catalysed by 15-cis-phytoene desaturase: crtP.
Step 11: all-trans-zeta-Carotene => all-trans-Neurosporene. all-trans-zeta-Carotene + Reduced acceptor + Oxygen <=> all-trans-Neurosporene + 2 H2O + Acceptor (R04798, EC 1.3.5.6). Catalysed by zeta-carotene desaturase: ANA_C11939.
Step 12: all-trans-Neurosporene => Lycopene. all-trans-Neurosporene + Reduced acceptor + Oxygen <=> Lycopene + Acceptor + 2 H2O (R04800, EC 1.3.5.6). Catalysed by zeta-carotene desaturase: ANA_C11939.

[Zeaxanthin biosynthesis, lycopene => beta-carotene => zeaxanthin (module M01045, complete in this genome)]
Step 1: Lycopene <=> gamma-Carotene (R05341, EC 5.5.1.19). Catalysed by lycopene cyclase CruA: ANA_C10732; lycopene cyclase CruP: ANA_C11482.
Step 2: gamma-Carotene <=> beta-Carotene (R03824, EC 5.5.1.19). Catalysed by lycopene cyclase CruA: ANA_C10732; lycopene cyclase CruP: ANA_C11482.
Step 3: beta-Carotene => beta-Cryptoxanthin. Reaction R07558.
Step 4: beta-Cryptoxanthin => Zeaxanthin. Reaction R07559.

[Further reactions]
Prephytoene diphosphate => 15-cis-Phytoene. Prephytoene diphosphate <=> all-trans-Phytoene + Diphosphate (R07270, EC 2.5.1.32). Catalysed by 15-cis-phytoene synthase: crtB.
15-cis-Phytoene => all-trans-Phytofluene. all-trans-Phytoene + Acceptor <=> all-trans-Phytofluene + Reduced acceptor (R04786, EC 1.3.5.5). Catalysed by 15-cis-phytoene desaturase: crtP.
Zeaxanthin => Zeaxanthin diglucoside. Zeaxanthin + 2 UDP-glucose <=> Zeaxanthin diglucoside + 2 UDP (R07574, EC 2.4.1.276). Catalysed by zeaxanthin glucosyltransferase: ANA_C11543.

[Modules complete in this genome]
Lycopene biosynthesis, geranylgeranyl-PP => lycopene (M00097)
Zeaxanthin biosynthesis, lycopene => beta-carotene => zeaxanthin (M01045)
